One subsystem of Enterococcus faecalis ATCC 29212 (maitevs/proyecto_redes), a genome-scale metabolic model of Enterococcus faecalis ATCC 29212: 6 reactions and 8 genes.
The model file names no subsystems; reactions are grouped by the subsystem or pathway that their identifiers have in BiGG, VMH, KEGG or MetaCyc, so a group may be only a fragment of its pathway.

reaction | equation | compartment | EC | gene rule | PMID
D-2,3-Dikety 4-deoxy-epi-inisitol dehydratase | D-2,3-Diketo 4-deoxy-epi-inositol + H2O => 5-Deoxy glucuronic acid + H+ | cytosol | - | BQ6123_RS09765 | -
5-deoxy-glucuronate isomerase (EC 5.3.1.-) | 5-Deoxy glucuronic acid <=> 2-deoxy-5-keto-D-gluconic acid | cytosol | - | WP_002372122.1 or BQ6123_RS09770 | -
Myo-Inositol 3-Phosphatase | H2O + 1D-myo-inositol 3-phosphate(2-) => Myo-inositol + phosphate | cytosol | 3.1.3.25 | BQ6123_RS09225 | -
Myo-Inositol 4-Phosphatase | H2O + 1D-myo-inositol 4-phosphate(2-) => Myo-inositol + phosphate | cytosol | 3.1.3.25 | BQ6123_RS09225 | -
ATP:1D-Myo-Inositol-1, 3, 4, 6-Tetrakisphosphate 5-Phosphotransferase | ATP-energy + Myo-inositol 1,3,4,6-tetrakisphosphate(8-) => ADP + H+ + Myo-inositol 1,3,4,5,6-pentakisphosphate(10-) | cytosol | - | BQ6123_RS03430 or WP_010707483.1 or BQ6123_RS06585 | -
ATP:1-phosphatidyl-1D-myo-inositol-4-phosphate 5-phosphotransferase | ATP-energy + 1-phosphatidyl-1D-myo-inositol 4-phosphate(3-) <=> ADP + H+ + Phosphatidylinositol 4,5-bisphosphate | cytosol | - | WP_010713403.1 | -

Genes: WP_002372122.1, BQ6123_RS09770, BQ6123_RS09765, BQ6123_RS09225, BQ6123_RS03430, WP_010707483.1, BQ6123_RS06585, WP_010713403.1

Subsystem: Inositol phosphate metabolism